Vitamin B12 metabolism in Clostridium indolis DSM 755
Subsystem of AGORA 1.03 Clostridium indolis DSM 755, a genome-scale metabolic model of Clostridium indolis DSM 755. It holds 31 reactions and 24 genes.

1. Cobinamide adenyltransferase, EC 2.5.1.17
   ATP + Cobinamide + proton ⇌ Adenosyl cobinamide + triphosphate(5-)  (cytosol)
   Genes: g.209340.CDS.5888 or g.209340.CDS.5972

2. Adenosyl cobinamide kinase, EC 2.7.1.156
   Adenosyl cobinamide + ATP → Adenosyl cobinamide phosphate + ADP + proton  (cytosol)
   Genes: g.209340.CDS.4081 or (g.209340.CDS.3991 or g.209340.CDS.2309)

3. Adenosyl cobinamide phosphate guanyltransferase, EC 2.7.7.62
   Adenosyl cobinamide phosphate + GTP + proton → Adenosine-GDP-cobinamide + Diphosphate  (cytosol)
   Genes: g.209340.CDS.4081

4. Adenosylcobalamin 5-phosphate synthase, EC 2.7.8.26
   Adenosine-GDP-cobinamide + N1-(alpha-D-ribosyl)-5,6-dimethylbenzimidazole → Adenosylcobalamin + GMP + proton  (cytosol)
   Genes: g.209340.CDS.4413

5. Adenosyl cobinamide kinase (GTP)
   Adenosyl cobinamide + GTP → Adenosyl cobinamide phosphate + GDP + proton  (cytosol)
   Genes: g.209340.CDS.4081 or (g.209340.CDS.2309 or g.209340.CDS.3991)

6. cob(I)yrinic acid a,c-diamide adenosyltransferase, EC 2.5.1.17
   ATP + Cob(I)yrinate a,c diamide + proton → Adenosyl cobyrinate diamide + triphosphate(5-)  (cytosol)
   Genes: g.209340.CDS.5888 or g.209340.CDS.5972

7. adenosylcobyric acid synthase (glutamine-hydrolysing), EC 6.3.5.10
   Adenosyl cobyrinate diamide + 4 ATP + 4 L-glutamine + 4 Water → adenosyl-cobyric acid + 4 ADP + 4 L-glutamate(1-) + 4 proton + 4 hydrogenphosphate  (cytosol)
   Genes: g.209340.CDS.4020

8. adenosylcobinamide-phosphate synthase, EC 6.3.1.10
   adenosyl-cobyric acid + 1-Aminopropan-2-ol + ATP → Adenosyl cobinamide + ADP + proton + hydrogenphosphate  (cytosol)
   Genes: g.209340.CDS.4254

9. adenosylcobinamide-phosphate synthase, EC 6.3.1.10
   adenosyl-cobyric acid + D-1-Aminopropan-2-ol O-phosphate + ATP → Adenosyl cobinamide phosphate + ADP + proton + hydrogenphosphate  (cytosol)
   Genes: g.209340.CDS.4254

10. precorrin-3B C17-methyltransferase, EC 2.1.1.131
   S-Adenosyl-L-methionine + Precorrin 3B → S-Adenosyl-L-homocysteine + 3 proton + Precorrin 4  (cytosol)
   Genes: g.209340.CDS.4507

11. S adenosyl L methionine precorrin 1 C methyltransferase
   S-Adenosyl-L-methionine + Precorrin 1 ⇌ S-Adenosyl-L-homocysteine + dihydrosirohydrochlorin  (cytosol)
   Genes: g.209340.CDS.3822 or g.209340.CDS.3095

12. S adenosyl L methionine uroporphyrinogen III C methyltransferase
   S-Adenosyl-L-methionine + Uroporphyrinogen III ⇌ S-Adenosyl-L-homocysteine + proton + Precorrin 1  (cytosol)
   Genes: g.209340.CDS.3095 or g.209340.CDS.3822

13. precorrin-2 C20-methyltransferase, EC 2.1.1.130
   S-Adenosyl-L-methionine + dihydrosirohydrochlorin → S-Adenosyl-L-homocysteine + proton + Precorrin 3 A  (cytosol)
   Genes: g.209340.CDS.4758

14. precorrin-4 C11-methyltransferase, EC 2.1.1.133
   S-Adenosyl-L-methionine + Precorrin 4 → S-Adenosyl-L-homocysteine + proton + Precorrin 5  (cytosol)
   Genes: g.209340.CDS.4331

15. precorrin-6A reductase, EC 1.3.1.54
   proton + Nicotinamide adenine dinucleotide phosphate - reduced + Precorrin 6A → Nicotinamide adenine dinucleotide phosphate + Precorrin 6B  (cytosol)
   Genes: g.209340.CDS.4567

16. precorrin-6Y C5,15-methyltransferase (decarboxylating), EC 2.1.1.132
   2 S-Adenosyl-L-methionine + Precorrin 6B → 2 S-Adenosyl-L-homocysteine + carbon dioxide + 2 proton + Precorrin 8  (cytosol)
   Genes: g.209340.CDS.4133 or g.209340.CDS.4133

17. precorrin-8X methylmutase, EC 5.4.99.61
   proton + Precorrin 8 → Hydrogenobyrinate  (cytosol)
   Genes: g.209340.CDS.4588

18. Hydrogenobyrinate  <=> Hydrogenobyrinate a,c diamide
   2 ATP + 2 L-glutamine + Water + Hydrogenobyrinate → 2 ADP + 2 L-glutamate(1-) + proton + Hydrogenobyrinate a,c diamide + Diphosphate  (cytosol)
   Genes: g.209340.CDS.4822

19. alpha-ribazole 5-phosphate phosphatase, EC 3.1.3.73
   N1-(5-Phospho-alpha-D-ribosyl)-5,6-dimethylbenzimidazole + Water → hydrogenphosphate + N1-(alpha-D-ribosyl)-5,6-dimethylbenzimidazole  (cytosol)
   Genes: g.209340.CDS.4661 or g.209340.CDS.5838

20. sirohydrochlorin cobaltochelatase, irreversible
   Co2+ + sirohydrochlorin → cobalt-precorrin 2 + proton  (cytosol)
   Genes: g.209340.CDS.1025 or g.209340.CDS.639

21. precorrin-2 C20-methyltransferase, EC 2.1.1.151
   S-Adenosyl-L-methionine + cobalt-precorrin 2 → S-Adenosyl-L-homocysteine + cobalt-precorrin 3 + proton  (cytosol)
   Genes: g.209340.CDS.4758

22. precorrin-3B C17-methyltransferase, EC 2.1.1.131
   S-Adenosyl-L-methionine + cobalt-precorrin 3 → S-Adenosyl-L-homocysteine + cobalt-precorrin 4  (cytosol)
   Genes: g.209340.CDS.4507

23. precorrin-4 C11-methyltransferase, EC 2.1.1.133
   S-Adenosyl-L-methionine + cobalt-precorrin 4 → S-Adenosyl-L-homocysteine + cobalt-precorrin 5 + proton  (cytosol)
   Genes: g.209340.CDS.4331

24. Precorrin-5 C1-methyltransferase, step 1
   cobalt-precorrin 5 + Water → acetaldehyde + Cobalt-precorrin-5b + proton  (cytosol)
   Genes: g.209340.CDS.3951

25. Precorrin-5 C1-methyltransferase, step 2
   S-Adenosyl-L-methionine + Cobalt-precorrin-5b → S-Adenosyl-L-homocysteine + cobalt-precorrin 6  (cytosol)
   Genes: g.209340.CDS.4072

26. precorrin-6A reductase, EC 1.3.1.54
   cobalt-precorrin 6 + proton + Nicotinamide adenine dinucleotide phosphate - reduced → cobalt-dihydro-precorrin 6 + Nicotinamide adenine dinucleotide phosphate  (cytosol)
   Genes: g.209340.CDS.4567

27. precorrin-6Y C5,15-methyltransferase (decarboxylating), EC 2.1.1.132
   2 S-Adenosyl-L-methionine + cobalt-dihydro-precorrin 6 → 2 S-Adenosyl-L-homocysteine + carbon dioxide + cobalt-precorrin 8 + proton  (cytosol)
   Genes: g.209340.CDS.4133

28. precorrin-8X methylmutase, EC 5.4.99.60
   cobalt-precorrin 8 ⇌ Cobyrinate  (cytosol)
   Genes: g.209340.CDS.4588

29. Cob(II)yrinate a,c-diamide synthase (glutamine-hydrolysing)
   2 ATP + Cobyrinate + 2 L-glutamine + Water → 2 ADP + Cob(II)yrinate a,c diamide + 2 L-glutamate(1-) + proton + Diphosphate  (cytosol)
   Genes: g.209340.CDS.4822

30. sirohydrochlorin ferrochelatase, EC 4.99.1.4
   Fe2+ + sirohydrochlorin → 3 proton + Siroheme  (cytosol)
   Genes: g.209340.CDS.3822

31. threonine-phosphate decarboxylase
   proton + L-Threonine O-3-phosphate → D-1-Aminopropan-2-ol O-phosphate + carbon dioxide  (cytosol)
   Genes: g.209340.CDS.4873